Phosphatidylethanolamine Biosynthesis PE(20:3(8Z,11Z,14Z)/18:4(6Z,9Z,12Z,15Z)) (SMP0150666, PW152335)

Organism: Bos taurus
Category: Metabolite Pathway / Metabolic
Propagated by homology from SMP0015530

Description:
Phosphatidylethanolamines (PE) are a class of phospholipids that incorporate a phosphoric acid headgroup into a diacylglycerol backbone. They are the second most abundant phospholipid in eukaryotic cell membranes, and contrary to phosphatidylcholine, it is concentrated with phosphatidylserine in the cell membrane's inner leaflet. In Homo sapiens, there exist two phosphatidylethanolamine biosynthesis pathways. In the visualization, all enzymes that are dark green in colour are membrane-localized. The first pathway synthesizes phosphatidylethanolamine from ethanolamine via the Kennedy pathway. First, the cytosol-localized enzyme choline/ethanolamine kinase catalyzes the conversion of choline into phosphocholine. Second, choline-phosphate cytidylyltransferase, localized to the endoplasmic reticulum membrane, catalyzes the conversion of phosphocholine to CDP-choline. Last, choline/ethanolaminephosphotransferase catalyzes phosphatidylcholine biosynthesis from CDP-choline. It requires either magnesium or manganese ions as cofactors. Phosphatidylethanolamine is also synthesized from phosphatidylserine at the mitochondrial inner membrane by phosphatidylserine decarboxylase. Phosphatidylserine, itself, is synthesized using a base-exchange reaction with phosphatidylcholine. This reaction is catalyzed by phosphatidylserine synthase which is located in the endoplasmic reticulum membrane.

Proteins:
Ethanolamine-phosphate cytidylyltransferase (PCYT2, Q5EA75)

Metabolites:
Adenosine diphosphate; Adenosine triphosphate; Carbon dioxide; CDP-ethanolamine; Choline; Cytidine monophosphate; Cytidine triphosphate; DG(20:3(8Z,11Z,14Z)/18:4(6Z,9Z,12Z,15Z)/0:0); Ethanolamine; Hydrogen Ion; L-Serine; O-Phosphoethanolamine; PC(20:3(8Z,11Z,14Z)/18:4(6Z,9Z,12Z,15Z)); PE(20:3(8Z,11Z,14Z)/18:4(6Z,9Z,12Z,15Z)); Phosphatidylcholine; PS(20:3(8Z,11Z,14Z)/18:4(6Z,9Z,12Z,15Z)); Pyrophosphate

Reactions among these elements:
1. Ethanolamine + Adenosine triphosphate => O-Phosphoethanolamine + Adenosine diphosphate + Hydrogen Ion; enzyme: Choline/ethanolamine kinase
2. Cytidine triphosphate + O-Phosphoethanolamine => Pyrophosphate + CDP-ethanolamine; enzyme: Ethanolamine-phosphate cytidylyltransferase (PCYT2)
3. CDP-ethanolamine + DG(20:3(8Z,11Z,14Z)/18:4(6Z,9Z,12Z,15Z)/0:0) => Cytidine monophosphate + PE(20:3(8Z,11Z,14Z)/18:4(6Z,9Z,12Z,15Z)); enzyme: Choline/ethanolaminephosphotransferase
4. PC(20:3(8Z,11Z,14Z)/18:4(6Z,9Z,12Z,15Z)) + L-Serine => Choline + PS(20:3(8Z,11Z,14Z)/18:4(6Z,9Z,12Z,15Z)); enzyme: Phosphatidylserine synthase
5. PS(20:3(8Z,11Z,14Z)/18:4(6Z,9Z,12Z,15Z)) => PE(20:3(8Z,11Z,14Z)/18:4(6Z,9Z,12Z,15Z)) + Carbon dioxide; enzyme: Phosphatidylserine decarboxylase

References:
PMID 19393038, PMID 16305752, PMID 6859873